Methane metabolism in Campylobacter jejuni subsp jejuni P854
Subsystem of AGORA2 Campylobacter jejuni subsp jejuni P854, a genome-scale metabolic model of Campylobacter jejuni subsp jejuni P854, version 2.01. It holds 3 reactions and 2 genes.

1. alpha,beta-Dihydroxyethyl-TPP:formaldehyde glycolaldehydetransferase (FALDGAT)
   alpha,beta-Dihydroxyethyl-ThDP + formaldehyde <-> glycerone + H+ + Thiamine diphosphate  (cytosol)
   Genes: WP_044261097.1

2. D-Xylulose-5-phosphate:formaldehyde glycolaldehydetransferase (X5PGAT)
   formaldehyde + D-xylulose 5-phosphate(2-) <-> glycerone + Glyceraldehyde 3-phosphate  (cytosol)
   Genes: WP_044261097.1

3. 5,10-Methylenetetrahydromethanopterin: NADP+ Oxidoreductase (MTHMOR)
   5,10-Methylenetetrahydromethanopterin + NADP+ <-> 5,10-Methenyl-5,6,7,8-tetrahydromethanopterin + NADPH  (cytosol)
   Genes: WP_002856406.1

Genes: WP_044261097.1, WP_002856406.1